modelSCE_Insulin (edkerk/pcSecYeastSpecies): Reactions with no subsystem (part 55 of 132)
Organism: Saccharomyces cerevisiae S288C
21258 reactions and 874 genes.

10407. YBR201W_ER no real function3 (YBR201W_ERAD3B)
   YBR201W_misf_G1 → YBR201W_misf_G2  (endoplasmic reticulum)

10408. YBR201W_ER no real function4 (YBR201W_ERAD4B)
   YBR201W_misf_G2 → YBR201W_misf_G3  (endoplasmic reticulum)

10409. YBR201W_GPImisfoldII (YBR201W_ERAD5B)
   YBR201W_misf_G3 → YBR201W_misf_G4  (endoplasmic reticulum)

10410. YBR201W sec Cue1p Ubc6p Ubc7p Hrd1p Hrd3p Der1p complex (YBR201W_ERADM_sec_Cue1p_Ubc6p_Ubc7p_Hrd1p_Hrd3p_Der1p_complex)
   YBR201W_misf_G4 → YBR201W_misf_G5  (endoplasmic reticulum)

10411. YBR201W_ERADM2_sec_Cue1p_Ubc6p_Ubc7p_Doa10p_complex
   YBR201W_misf_G4 → YBR201W_misf_G5  (endoplasmic reticulum)

10412. YBR201W_cycle_accumulation
   YBR201W_misf → YBR201W_misf2  (endoplasmic reticulum)

10413. YBR201W cycle accumulation sec acc kar2p complex (YBR201W_cycle_accumulation_sec_acc_Kar2p_complex)
   50 H2O + 50 ATP + YBR201W_misf2 → 50 H+ + 50 phosphate + 50 ADP + YBR201W_misfolding_acc  (endoplasmic reticulum)

10414. YBR201W ERAD sec Dsk2p Rad23p Uba1p complex (YBR201W_ERAD7C_sec_Dsk2p_Rad23p_Uba1p_complex)
   YBR201W_misf_G6 → YBR201W_misfolding  (cytoplasm)

10415. YBR201W_degradation_misfolding_c
   YBR201W_misfolding → YBR201W_subunit  (cytoplasm)

10416. r_YBR201W_subunit_degradation
   247 H2O + 247 ATP + YBR201W_subunit → 247 H+ + 247 phosphate + 6 L-glutamate + 9 L-methionine + 7 L-alanine + 3 L-glutamine + 247 ADP + 8 L-aspartate + 12 L-glycine + 7 L-arginine + 12 L-asparagine + 14 L-serine + 3 L-cysteine + 3 L-histidine + 18 L-isoleucine + 7 L-proline + 5 L-threonine + 4 L-tryptophan + 14 L-tyrosine + 21 L-leucine + 10 L-lysine + 13 L-phenylalanine + 15 L-valine  (cytoplasm)

10417. YBR201W_COPII_TransM_ERGL1B_sec_Sec12p_Sar1p_Sec23p_Sec24p_Bet1p_Bos1p_complex Pre budding complex forming for soluble proteins (YBR201W_COPII_TransM_ERGL1B_sec_Sec12p_Sar1p_Sec23p_Sec24p_Bet1p_Bos1p_complex)
   H2O + GTP + YBR201W → H+ + phosphate + GDP + YBR201W_COP_coated  (endoplasmic reticulum)

10418. YBR201W Mature (YBR201W_Mature)
   YBR201W → YBR201W_mature  (Golgi)

10419. YBR254C ERAD misfold sec Kar2p complex (YBR254C_misfold_ERAD_sec_Kar2p_complex)
   4 H2O + 4 ATP + YBR254C → 4 H+ + 4 phosphate + 4 ADP + YBR254C_misf  (endoplasmic reticulum)

10420. YBR254C_ERAD2B
   YBR254C_misf → YBR254C_misf_G1  (endoplasmic reticulum)

10421. YBR254C_ER no real function3 (YBR254C_ERAD3B)
   YBR254C_misf_G1 → YBR254C_misf_G2  (endoplasmic reticulum)

10422. YBR254C_ER no real function4 (YBR254C_ERAD4B)
   YBR254C_misf_G2 → YBR254C_misf_G3  (endoplasmic reticulum)

10423. YBR254C_GPImisfoldII (YBR254C_ERAD5B)
   YBR254C_misf_G3 → YBR254C_misf_G4  (endoplasmic reticulum)

10424. YBR254C_Survaliancecplx formation of misfoled protein_Yos9p_Hrd3p_Hrd1p_Usa1p_Der1p (YBR254C_ERADL_sec_Cue1p_Ubc6p_Ubc7p_Yos9p_Hrd1p_Hrd3p_Der1p_Usa1p_complex)
   YBR254C_misf_G4 → YBR254C_misf_G5  (endoplasmic reticulum)

10425. YBR254C_cycle_accumulation
   YBR254C_misf → YBR254C_misf2  (endoplasmic reticulum)

10426. YBR254C cycle accumulation sec acc kar2p complex (YBR254C_cycle_accumulation_sec_acc_Kar2p_complex)
   40 H2O + 40 ATP + YBR254C_misf2 → 40 H+ + 40 phosphate + 40 ADP + YBR254C_misfolding_acc  (endoplasmic reticulum)

10427. YBR254C ERAD sec Dsk2p Rad23p Uba1p complex (YBR254C_ERAD7C_sec_Dsk2p_Rad23p_Uba1p_complex)
   YBR254C_misf_G6 → YBR254C_misfolding  (cytoplasm)

10428. YBR254C_degradation_misfolding_c
   YBR254C_misfolding → YBR254C_subunit  (cytoplasm)

10429. r_YBR254C_subunit_degradation
   227 H2O + 227 ATP + YBR254C_subunit → 227 H+ + 227 phosphate + 7 L-glutamate + 6 L-methionine + 9 L-alanine + 7 L-glutamine + 227 ADP + 10 L-aspartate + 14 L-glycine + 7 L-arginine + 17 L-asparagine + 13 L-serine + L-cysteine + 5 L-histidine + 12 L-isoleucine + 9 L-proline + 7 L-threonine + L-tryptophan + 9 L-tyrosine + 13 L-leucine + 9 L-lysine + 10 L-phenylalanine + 10 L-valine  (cytoplasm)

10430. YBR254C_s_COPII_normal_ERGL1A_sec_Sec12p_Sar1p_Sec23p_Sec24p_Erv29p_Bet1p_Bos1p_complex Pre budding complex forming for soluble proteins (YBR254C_COPII_normal_ERGL1A_sec_Sec12p_Sar1p_Sec23p_Sec24p_Erv29p_Bet1p_Bos1p_complex)
   H2O + GTP + YBR254C → H+ + phosphate + GDP + YBR254C_COP_coated  (endoplasmic reticulum)

10431. YBR254C Mature (YBR254C_Mature)
   YBR254C → YBR254C_mature  (Golgi)

10432. YBR254C mature transportFromGolgiToOthercompartment (YBR254C_transportFromGolgiToOthercompartment)
   YBR254C_mature → YBR254C_folding  (Golgi)

10433. sec_Ypt1p_Uso1p_bug1p_Bet3p_Bet5p_Trs20p_Trs23p_Trs31p_Trs33p_complex_formation
   YFL038C_folding [Golgi membrane] + 2 YKR068C_folding [Golgi] + YML077W_folding [Golgi] + YDR246W_folding [Golgi] + YDR472W_folding [Golgi] + YDL058W_folding [cytoplasm] + YDL099W_folding [cytoplasm] + YBR254C_folding [Golgi] + YOR115C_folding [Golgi] → sec_Ypt1p_Uso1p_bug1p_Bet3p_Bet5p_Trs20p_Trs23p_Trs31p_Trs33p_complex [Golgi membrane]

10434. YBR283C ERAD misfold sec Kar2p complex (YBR283C_misfold_ERAD_sec_Kar2p_complex)
   12 H2O + 12 ATP + YBR283C → 12 H+ + 12 phosphate + 12 ADP + YBR283C_misf  (endoplasmic reticulum)

10435. YBR283C_ERAD2B
   YBR283C_misf → YBR283C_misf_G1  (endoplasmic reticulum)

10436. YBR283C_ER no real function3 (YBR283C_ERAD3B)
   YBR283C_misf_G1 → YBR283C_misf_G2  (endoplasmic reticulum)

10437. YBR283C_ER no real function4 (YBR283C_ERAD4B)
   YBR283C_misf_G2 → YBR283C_misf_G3  (endoplasmic reticulum)

10438. YBR283C_GPImisfoldII (YBR283C_ERAD5B)
   YBR283C_misf_G3 → YBR283C_misf_G4  (endoplasmic reticulum)

10439. YBR283C sec Cue1p Ubc6p Ubc7p Hrd1p Hrd3p Der1p complex (YBR283C_ERADM_sec_Cue1p_Ubc6p_Ubc7p_Hrd1p_Hrd3p_Der1p_complex)
   YBR283C_misf_G4 → YBR283C_misf_G5  (endoplasmic reticulum)

10440. YBR283C_ERADM2_sec_Cue1p_Ubc6p_Ubc7p_Doa10p_complex
   YBR283C_misf_G4 → YBR283C_misf_G5  (endoplasmic reticulum)

10441. YBR283C_cycle_accumulation
   YBR283C_misf → YBR283C_misf2  (endoplasmic reticulum)

10442. YBR283C cycle accumulation sec acc kar2p complex (YBR283C_cycle_accumulation_sec_acc_Kar2p_complex)
   120 H2O + 120 ATP + YBR283C_misf2 → 120 H+ + 120 phosphate + 120 ADP + YBR283C_misfolding_acc  (endoplasmic reticulum)

10443. YBR283C ERAD sec Dsk2p Rad23p Uba1p complex (YBR283C_ERAD7C_sec_Dsk2p_Rad23p_Uba1p_complex)
   YBR283C_misf_G6 → YBR283C_misfolding  (cytoplasm)

10444. YBR283C_degradation_misfolding_c
   YBR283C_misfolding → YBR283C_subunit  (cytoplasm)

10445. r_YBR283C_subunit_degradation
   637 H2O + 637 ATP + YBR283C_subunit → 637 H+ + 637 phosphate + 18 L-glutamate + 6 L-methionine + 36 L-alanine + 22 L-glutamine + 637 ADP + 15 L-aspartate + 42 L-glycine + 13 L-arginine + 20 L-asparagine + 27 L-serine + 4 L-cysteine + 4 L-histidine + 56 L-isoleucine + 22 L-proline + 31 L-threonine + 2 L-tryptophan + 14 L-tyrosine + 60 L-leucine + 22 L-lysine + 35 L-phenylalanine + 42 L-valine  (cytoplasm)

10446. YBR283C_COPII_TransM_ERGL1B_sec_Sec12p_Sar1p_Sec23p_Sec24p_Bet1p_Bos1p_complex Pre budding complex forming for soluble proteins (YBR283C_COPII_TransM_ERGL1B_sec_Sec12p_Sar1p_Sec23p_Sec24p_Bet1p_Bos1p_complex)
   H2O + GTP + YBR283C → H+ + phosphate + GDP + YBR283C_COP_coated  (endoplasmic reticulum)

10447. YBR283C Mature (YBR283C_Mature)
   YBR283C → YBR283C_mature  (Golgi)

10448. YCL001W ERAD misfold sec Kar2p complex (YCL001W_misfold_ERAD_sec_Kar2p_complex)
   5 H2O + 5 ATP + YCL001W → 5 H+ + 5 phosphate + 5 ADP + YCL001W_misf  (endoplasmic reticulum)

10449. YCL001W_ERAD2B
   YCL001W_misf → YCL001W_misf_G1  (endoplasmic reticulum)

10450. YCL001W_ER no real function3 (YCL001W_ERAD3B)
   YCL001W_misf_G1 → YCL001W_misf_G2  (endoplasmic reticulum)

10451. YCL001W_ER no real function4 (YCL001W_ERAD4B)
   YCL001W_misf_G2 → YCL001W_misf_G3  (endoplasmic reticulum)

10452. YCL001W_GPImisfoldII (YCL001W_ERAD5B)
   YCL001W_misf_G3 → YCL001W_misf_G4  (endoplasmic reticulum)

10453. YCL001W_Survaliancecplx formation of misfoled protein_Yos9p_Hrd3p_Hrd1p_Usa1p_Der1p (YCL001W_ERADL_sec_Cue1p_Ubc6p_Ubc7p_Yos9p_Hrd1p_Hrd3p_Der1p_Usa1p_complex)
   YCL001W_misf_G4 → YCL001W_misf_G5  (endoplasmic reticulum)

10454. YCL001W_cycle_accumulation
   YCL001W_misf → YCL001W_misf2  (endoplasmic reticulum)

10455. YCL001W cycle accumulation sec acc kar2p complex (YCL001W_cycle_accumulation_sec_acc_Kar2p_complex)
   50 H2O + 50 ATP + YCL001W_misf2 → 50 H+ + 50 phosphate + 50 ADP + YCL001W_misfolding_acc  (endoplasmic reticulum)

10456. YCL001W ERAD sec Dsk2p Rad23p Uba1p complex (YCL001W_ERAD7C_sec_Dsk2p_Rad23p_Uba1p_complex)
   YCL001W_misf_G6 → YCL001W_misfolding  (cytoplasm)

10457. YCL001W_degradation_misfolding_c
   YCL001W_misfolding → YCL001W_subunit  (cytoplasm)

10458. r_YCL001W_subunit_degradation
   244 H2O + 244 ATP + YCL001W_subunit → 244 H+ + 244 phosphate + 10 L-glutamate + 11 L-methionine + 6 L-alanine + 6 L-glutamine + 244 ADP + 8 L-aspartate + 9 L-glycine + 9 L-arginine + 8 L-asparagine + 13 L-serine + 2 L-cysteine + 4 L-histidine + 14 L-isoleucine + 8 L-proline + 8 L-threonine + 4 L-tryptophan + 10 L-tyrosine + 27 L-leucine + 11 L-lysine + 15 L-phenylalanine + 6 L-valine  (cytoplasm)

10459. YCL001W_COPII_TransM_ERGL1B_sec_Sec12p_Sar1p_Sec23p_Sec24p_Bet1p_Bos1p_complex Pre budding complex forming for soluble proteins (YCL001W_COPII_TransM_ERGL1B_sec_Sec12p_Sar1p_Sec23p_Sec24p_Bet1p_Bos1p_complex)
   H2O + GTP + YCL001W → H+ + phosphate + GDP + YCL001W_COP_coated  (endoplasmic reticulum)

10460. YCL001W Mature (YCL001W_Mature)
   YCL001W → YCL001W_mature  (Golgi)

10461. YCR017C_GPI_the luminal part of the protein is attached to a GPI anchor via a phosphoethanolaminethe luminal part of the protein is attached to a GPI anchor via a phosphoethanolamine_GPIR_complex (YCR017C_GPIRI_sec_GPIR_complex)
   6-O-2-O-((2-aminoethyl)phosphoryl)-alpha-D-mannosyl-(1-2)-{alpha-D-mannosyl-2-O-((2-aminoethyl)phosphoryl)-(1-2)-alpha-D-mannosyl-(1-6)-2-O-((2-aminoethyl)phosphoryl)-alpha-D-mannosyl-(1-4)-alpha-D-glucosaminyl}-O-acyl-1-phosphatidyl-1D-myo-inositol + YCR017C → H2O + YCR017C_GPI_G1  (endoplasmic reticulum)

10462. YCR017C_GPI_removal of the unsaturated acyl chain at the sn-2 position of diacylglycerol to form lyso-GPI_Per1p (YCR017C_GPIRIII_sec_Per1p_complex)
   H2O + YCR017C_GPI_G2 → oleate + YCR017C_GPI_G3  (endoplasmic reticulum)

10463. YCR017C_GPI_C26 saturated acyl chain is transferred to the sn-2 position_Gup1p (YCR017C_GPIRIV_sec_Gup1p_complex)
   hexacosanoyl-CoA + YCR017C_GPI_G3 → H+ + CoA + YCR017C_GPI_G4  (endoplasmic reticulum)

10464. YCR017C_degradation_misfolding_c
   YCR017C_misfolding → YCR017C_subunit  (cytoplasm)

10465. r_YCR017C_subunit_degradation
   1211 H2O + 1211 ATP + YCR017C_subunit → 1211 H+ + 1211 phosphate + 41 L-glutamate + 24 L-methionine + 60 L-alanine + 25 L-glutamine + 1211 ADP + 41 L-aspartate + 65 L-glycine + 31 L-arginine + 33 L-asparagine + 69 L-serine + 8 L-cysteine + 24 L-histidine + 67 L-isoleucine + 40 L-proline + 62 L-threonine + 23 L-tryptophan + 54 L-tyrosine + 106 L-leucine + 33 L-lysine + 63 L-phenylalanine + 64 L-valine  (cytoplasm)

10466. YCR017C GPI G6 M8 GLNG Golgi N linked glycosylation I sec Och1p complex (YCR017C_GLNG_Golgi_N_linked_glycosylation_I_sec_Och1p_complex)
   5 GDP-alpha-D-mannose + YCR017C_GPI_G6_M8 → 5 GDP + YCR017C_GPI_G6_M8_GNG_G1  (Golgi)

10467. YCR017C GPI G6 M8 GLNG Golgi N linked glycosylation II sec MPOLI complex (YCR017C_GLNG_Golgi_N_linked_glycosylation_II_sec_MPOLI_complex)
   45 GDP-alpha-D-mannose + YCR017C_GPI_G6_M8_GNG_G1 → 45 GDP + YCR017C_GPI_G6_M8_GNG_G2  (Golgi)

10468. YCR017C GPI G6 M8 GLNG Golgi N linked glycosylation III sec MPoLII complex (YCR017C_GLNG_Golgi_N_linked_glycosylation_III_sec_MPoLII_complex)
   150 GDP-alpha-D-mannose + YCR017C_GPI_G6_M8_GNG_G2 → 150 GDP + YCR017C_GPI_G6_M8_GNG_G3  (Golgi)

10469. YCR017C GPI G6 M8 GLNG Golgi N linked glycosylation II sec Mnn1p Mnn2p Mnn5p complex (YCR017C_GLNG_Golgi_N_linked_glycosylation_II_sec_Mnn1p_Mnn2p_Mnn5p_complex)
   5 GDP-alpha-D-mannose + YCR017C_GPI_G6_M8_GNG_G3 → 5 GDP + YCR017C_GPI_G6_M8_GNG_G4  (Golgi)

10470. YCR017C_GPI_G6_M8_GNG_G4 Mature (YCR017C_Mature)
   YCR017C_GPI_G6_M8_GNG_G4 → YCR017C_GPI_G6_M8_GNG_G4_mature  (Golgi)

10471. YCR044C ERAD misfold sec Kar2p complex (YCR044C_misfold_ERAD_sec_Kar2p_complex)
   9 H2O + 9 ATP + YCR044C → 9 H+ + 9 phosphate + 9 ADP + YCR044C_misf  (endoplasmic reticulum)

10472. YCR044C_ERAD2B
   YCR044C_misf → YCR044C_misf_G1  (endoplasmic reticulum)

10473. YCR044C_ER no real function3 (YCR044C_ERAD3B)
   YCR044C_misf_G1 → YCR044C_misf_G2  (endoplasmic reticulum)

10474. YCR044C_ER no real function4 (YCR044C_ERAD4B)
   YCR044C_misf_G2 → YCR044C_misf_G3  (endoplasmic reticulum)

10475. YCR044C_GPImisfoldII (YCR044C_ERAD5B)
   YCR044C_misf_G3 → YCR044C_misf_G4  (endoplasmic reticulum)

10476. YCR044C sec Cue1p Ubc6p Ubc7p Hrd1p Hrd3p Der1p complex (YCR044C_ERADM_sec_Cue1p_Ubc6p_Ubc7p_Hrd1p_Hrd3p_Der1p_complex)
   YCR044C_misf_G4 → YCR044C_misf_G5  (endoplasmic reticulum)

10477. YCR044C_ERADM2_sec_Cue1p_Ubc6p_Ubc7p_Doa10p_complex
   YCR044C_misf_G4 → YCR044C_misf_G5  (endoplasmic reticulum)

10478. YCR044C_cycle_accumulation
   YCR044C_misf → YCR044C_misf2  (endoplasmic reticulum)

10479. YCR044C cycle accumulation sec acc kar2p complex (YCR044C_cycle_accumulation_sec_acc_Kar2p_complex)
   90 H2O + 90 ATP + YCR044C_misf2 → 90 H+ + 90 phosphate + 90 ADP + YCR044C_misfolding_acc  (endoplasmic reticulum)

10480. YCR044C ERAD sec Dsk2p Rad23p Uba1p complex (YCR044C_ERAD7C_sec_Dsk2p_Rad23p_Uba1p_complex)
   YCR044C_misf_G6 → YCR044C_misfolding  (cytoplasm)

10481. YCR044C_degradation_misfolding_c
   YCR044C_misfolding → YCR044C_subunit  (cytoplasm)

10482. r_YCR044C_subunit_degradation
   436 H2O + 436 ATP + YCR044C_subunit → 436 H+ + 436 phosphate + 16 L-glutamate + 10 L-methionine + 19 L-alanine + 13 L-glutamine + 436 ADP + 18 L-aspartate + 11 L-glycine + 17 L-arginine + 12 L-asparagine + 19 L-serine + 10 L-cysteine + 10 L-histidine + 31 L-isoleucine + 9 L-proline + 18 L-threonine + 11 L-tryptophan + 22 L-tyrosine + 33 L-leucine + 13 L-lysine + 32 L-phenylalanine + 13 L-valine  (cytoplasm)

10483. YCR044C_COPII_TransM_ERGL1B_sec_Sec12p_Sar1p_Sec23p_Sec24p_Bet1p_Bos1p_complex Pre budding complex forming for soluble proteins (YCR044C_COPII_TransM_ERGL1B_sec_Sec12p_Sar1p_Sec23p_Sec24p_Bet1p_Bos1p_complex)
   H2O + GTP + YCR044C → H+ + phosphate + GDP + YCR044C_COP_coated  (endoplasmic reticulum)

10484. YCR044C Mature (YCR044C_Mature)
   YCR044C → YCR044C_mature  (Golgi)

10485. YCR067C_degradation_misfolding_c
   YCR067C_misfolding → YCR067C_subunit  (cytoplasm)

10486. r_YCR067C_subunit_degradation
   1357 H2O + 1357 ATP + YCR067C_subunit → 1357 H+ + 1357 phosphate + 71 L-glutamate + 16 L-methionine + 66 L-alanine + 21 L-glutamine + 1357 ADP + 55 L-aspartate + 33 L-glycine + 25 L-arginine + 62 L-asparagine + 193 L-serine + 2 L-cysteine + 17 L-histidine + 74 L-isoleucine + 48 L-proline + 102 L-threonine + 2 L-tryptophan + 16 L-tyrosine + 77 L-leucine + 44 L-lysine + 43 L-phenylalanine + 78 L-valine  (cytoplasm)

10487. YCR067C M8 GLNG Golgi N linked glycosylation I sec Och1p complex (YCR067C_GLNG_Golgi_N_linked_glycosylation_I_sec_Och1p_complex)
   3 GDP-alpha-D-mannose + YCR067C_M8 → 3 GDP + YCR067C_M8_GNG_G1  (Golgi)

10488. YCR067C M8 GLNG Golgi N linked glycosylation II sec MPOLI complex (YCR067C_GLNG_Golgi_N_linked_glycosylation_II_sec_MPOLI_complex)
   27 GDP-alpha-D-mannose + YCR067C_M8_GNG_G1 → 27 GDP + YCR067C_M8_GNG_G2  (Golgi)

10489. YCR067C M8 GLNG Golgi N linked glycosylation III sec MPoLII complex (YCR067C_GLNG_Golgi_N_linked_glycosylation_III_sec_MPoLII_complex)
   90 GDP-alpha-D-mannose + YCR067C_M8_GNG_G2 → 90 GDP + YCR067C_M8_GNG_G3  (Golgi)

10490. YCR067C M8 GLNG Golgi N linked glycosylation II sec Mnn1p Mnn2p Mnn5p complex (YCR067C_GLNG_Golgi_N_linked_glycosylation_II_sec_Mnn1p_Mnn2p_Mnn5p_complex)
   3 GDP-alpha-D-mannose + YCR067C_M8_GNG_G3 → 3 GDP + YCR067C_M8_GNG_G4  (Golgi)

10491. YCR067C_M8_GNG_G4 Mature (YCR067C_Mature)
   YCR067C_M8_GNG_G4 → YCR067C_M8_GNG_G4_mature  (Golgi)

10492. YDL092W folding into n (YDL092W_folding_n)
   YDL092W_peptide → YDL092W_folding  (nucleus)

10493. YDL092W Misfolding (YDL092W_misfold_n)
   YDL092W_folding → YDL092W_misfolding  (nucleus)

10494. YDL092W Misfolding (YDL092W_degradation_misfolding_n)
   YDL092W_misfolding → YDL092W_subunit  (nucleus)

10495. YDL126C ERAD misfold sec Kar2p complex (YDL126C_misfold_ERAD_sec_Kar2p_complex)
   21 H2O + 21 ATP + YDL126C → 21 H+ + 21 phosphate + 21 ADP + YDL126C_misf  (endoplasmic reticulum)

10496. YDL126C_ERAD2B
   YDL126C_misf → YDL126C_misf_G1  (endoplasmic reticulum)

10497. YDL126C_ER no real function3 (YDL126C_ERAD3B)
   YDL126C_misf_G1 → YDL126C_misf_G2  (endoplasmic reticulum)

10498. YDL126C_ER no real function4 (YDL126C_ERAD4B)
   YDL126C_misf_G2 → YDL126C_misf_G3  (endoplasmic reticulum)

10499. YDL126C_GPImisfoldII (YDL126C_ERAD5B)
   YDL126C_misf_G3 → YDL126C_misf_G4  (endoplasmic reticulum)

10500. YDL126C_Survaliancecplx formation of misfoled protein_Yos9p_Hrd3p_Hrd1p_Usa1p_Der1p (YDL126C_ERADL_sec_Cue1p_Ubc6p_Ubc7p_Yos9p_Hrd1p_Hrd3p_Der1p_Usa1p_complex)
   YDL126C_misf_G4 → YDL126C_misf_G5  (endoplasmic reticulum)

10501. YDL126C_cycle_accumulation
   YDL126C_misf → YDL126C_misf2  (endoplasmic reticulum)

10502. YDL126C cycle accumulation sec acc kar2p complex (YDL126C_cycle_accumulation_sec_acc_Kar2p_complex)
   210 H2O + 210 ATP + YDL126C_misf2 → 210 H+ + 210 phosphate + 210 ADP + YDL126C_misfolding_acc  (endoplasmic reticulum)

10503. YDL126C ERAD sec Dsk2p Rad23p Uba1p complex (YDL126C_ERAD7C_sec_Dsk2p_Rad23p_Uba1p_complex)
   YDL126C_misf_G6 → YDL126C_misfolding  (cytoplasm)

10504. YDL126C_degradation_misfolding_c
   YDL126C_misfolding → YDL126C_subunit  (cytoplasm)

10505. r_YDL126C_subunit_degradation
   1085 H2O + 1085 ATP + YDL126C_subunit → 1085 H+ + 1085 phosphate + 73 L-glutamate + 24 L-methionine + 81 L-alanine + 20 L-glutamine + 1085 ADP + 69 L-aspartate + 59 L-glycine + 51 L-arginine + 42 L-asparagine + 40 L-serine + 4 L-cysteine + 11 L-histidine + 51 L-isoleucine + 41 L-proline + 39 L-threonine + 3 L-tryptophan + 18 L-tyrosine + 69 L-leucine + 49 L-lysine + 28 L-phenylalanine + 64 L-valine  (cytoplasm)

10506. YDL126C_s_COPII_normal_ERGL1A_sec_Sec12p_Sar1p_Sec23p_Sec24p_Erv29p_Bet1p_Bos1p_complex Pre budding complex forming for soluble proteins (YDL126C_COPII_normal_ERGL1A_sec_Sec12p_Sar1p_Sec23p_Sec24p_Erv29p_Bet1p_Bos1p_complex)
   H2O + GTP + YDL126C → H+ + phosphate + GDP + YDL126C_COP_coated  (endoplasmic reticulum)

10507. YDL126C Mature (YDL126C_Mature)
   YDL126C → YDL126C_mature  (Golgi)

10508. YDL126C_mature_GLER3_final demand (YDL126C_GLER3_Final_demand)
   YDL126C_mature → YDL126C_folding  (endoplasmic reticulum)

10509. YDL145C ERAD misfold sec Kar2p complex (YDL145C_misfold_ERAD_sec_Kar2p_complex)
   30 H2O + 30 ATP + YDL145C → 30 H+ + 30 phosphate + 30 ADP + YDL145C_misf  (endoplasmic reticulum)

10510. YDL145C_ERAD2B
   YDL145C_misf → YDL145C_misf_G1  (endoplasmic reticulum)

10511. YDL145C_ER no real function3 (YDL145C_ERAD3B)
   YDL145C_misf_G1 → YDL145C_misf_G2  (endoplasmic reticulum)

10512. YDL145C_ER no real function4 (YDL145C_ERAD4B)
   YDL145C_misf_G2 → YDL145C_misf_G3  (endoplasmic reticulum)

10513. YDL145C_GPImisfoldII (YDL145C_ERAD5B)
   YDL145C_misf_G3 → YDL145C_misf_G4  (endoplasmic reticulum)

10514. YDL145C_Survaliancecplx formation of misfoled protein_Yos9p_Hrd3p_Hrd1p_Usa1p_Der1p (YDL145C_ERADL_sec_Cue1p_Ubc6p_Ubc7p_Yos9p_Hrd1p_Hrd3p_Der1p_Usa1p_complex)
   YDL145C_misf_G4 → YDL145C_misf_G5  (endoplasmic reticulum)

10515. YDL145C_cycle_accumulation
   YDL145C_misf → YDL145C_misf2  (endoplasmic reticulum)

10516. YDL145C cycle accumulation sec acc kar2p complex (YDL145C_cycle_accumulation_sec_acc_Kar2p_complex)
   300 H2O + 300 ATP + YDL145C_misf2 → 300 H+ + 300 phosphate + 300 ADP + YDL145C_misfolding_acc  (endoplasmic reticulum)

10517. YDL145C ERAD sec Dsk2p Rad23p Uba1p complex (YDL145C_ERAD7C_sec_Dsk2p_Rad23p_Uba1p_complex)
   YDL145C_misf_G6 → YDL145C_misfolding  (cytoplasm)

10518. YDL145C_degradation_misfolding_c
   YDL145C_misfolding → YDL145C_subunit  (cytoplasm)

10519. r_YDL145C_subunit_degradation
   1561 H2O + 1561 ATP + YDL145C_subunit → 1561 H+ + 1561 phosphate + 86 L-glutamate + 20 L-methionine + 91 L-alanine + 52 L-glutamine + 1561 ADP + 75 L-aspartate + 62 L-glycine + 55 L-arginine + 55 L-asparagine + 81 L-serine + 11 L-cysteine + 30 L-histidine + 82 L-isoleucine + 51 L-proline + 67 L-threonine + 19 L-tryptophan + 38 L-tyrosine + 112 L-leucine + 79 L-lysine + 52 L-phenylalanine + 84 L-valine  (cytoplasm)

10520. YDL145C_s_COPII_normal_ERGL1A_sec_Sec12p_Sar1p_Sec23p_Sec24p_Erv29p_Bet1p_Bos1p_complex Pre budding complex forming for soluble proteins (YDL145C_COPII_normal_ERGL1A_sec_Sec12p_Sar1p_Sec23p_Sec24p_Erv29p_Bet1p_Bos1p_complex)
   H2O + GTP + YDL145C → H+ + phosphate + GDP + YDL145C_COP_coated  (endoplasmic reticulum)

10521. YDL145C Mature (YDL145C_Mature)
   YDL145C → YDL145C_mature  (Golgi)

10522. YDL192W ERAD misfold sec Kar2p complex (YDL192W_misfold_ERAD_sec_Kar2p_complex)
   5 H2O + 5 ATP + YDL192W → 5 H+ + 5 phosphate + 5 ADP + YDL192W_misf  (endoplasmic reticulum)

10523. YDL192W_ERAD2B
   YDL192W_misf → YDL192W_misf_G1  (endoplasmic reticulum)

10524. YDL192W_ER no real function3 (YDL192W_ERAD3B)
   YDL192W_misf_G1 → YDL192W_misf_G2  (endoplasmic reticulum)

10525. YDL192W_ER no real function4 (YDL192W_ERAD4B)
   YDL192W_misf_G2 → YDL192W_misf_G3  (endoplasmic reticulum)

10526. YDL192W_GPImisfoldII (YDL192W_ERAD5B)
   YDL192W_misf_G3 → YDL192W_misf_G4  (endoplasmic reticulum)

10527. YDL192W_Survaliancecplx formation of misfoled protein_Yos9p_Hrd3p_Hrd1p_Usa1p_Der1p (YDL192W_ERADL_sec_Cue1p_Ubc6p_Ubc7p_Yos9p_Hrd1p_Hrd3p_Der1p_Usa1p_complex)
   YDL192W_misf_G4 → YDL192W_misf_G5  (endoplasmic reticulum)

10528. YDL192W_cycle_accumulation
   YDL192W_misf → YDL192W_misf2  (endoplasmic reticulum)

10529. YDL192W cycle accumulation sec acc kar2p complex (YDL192W_cycle_accumulation_sec_acc_Kar2p_complex)
   50 H2O + 50 ATP + YDL192W_misf2 → 50 H+ + 50 phosphate + 50 ADP + YDL192W_misfolding_acc  (endoplasmic reticulum)

10530. YDL192W ERAD sec Dsk2p Rad23p Uba1p complex (YDL192W_ERAD7C_sec_Dsk2p_Rad23p_Uba1p_complex)
   YDL192W_misf_G6 → YDL192W_misfolding  (cytoplasm)

10531. YDL192W_degradation_misfolding_c
   YDL192W_misfolding → YDL192W_subunit  (cytoplasm)

10532. r_YDL192W_subunit_degradation
   235 H2O + 235 ATP + YDL192W_subunit → 235 H+ + 235 phosphate + 14 L-glutamate + 7 L-methionine + 11 L-alanine + 5 L-glutamine + 235 ADP + 7 L-aspartate + 15 L-glycine + 12 L-arginine + 12 L-asparagine + 12 L-serine + L-cysteine + 2 L-histidine + 11 L-isoleucine + 3 L-proline + 12 L-threonine + 5 L-tryptophan + 5 L-tyrosine + 19 L-leucine + 9 L-lysine + 8 L-phenylalanine + 12 L-valine  (cytoplasm)

10533. YDL192W_s_COPII_normal_ERGL1A_sec_Sec12p_Sar1p_Sec23p_Sec24p_Erv29p_Bet1p_Bos1p_complex Pre budding complex forming for soluble proteins (YDL192W_COPII_normal_ERGL1A_sec_Sec12p_Sar1p_Sec23p_Sec24p_Erv29p_Bet1p_Bos1p_complex)
   H2O + GTP + YDL192W → H+ + phosphate + GDP + YDL192W_COP_coated  (endoplasmic reticulum)

10534. YDL192W Mature (YDL192W_Mature)
   YDL192W → YDL192W_mature  (Golgi)

10535. YDL192W mature transportFromGolgiToOthercompartment (YDL192W_transportFromGolgiToOthercompartment)
   YDL192W_mature → YDL192W_folding  (Golgi)

10536. sec_Arf1p_Gea1p_Gea2p_Rer1p_Erd2p_Cop1p_Sec26p_Sec27p_Sec21p_Ret2p_Sec28p_Ret3p_complex_formation
   YDL192W_folding [Golgi] + YJR031C_folding [cytoplasm] + YEL022W_folding [cytoplasm] + YDL145C_folding [Golgi membrane] + YGL137W_folding [Golgi] + YFR051C_folding [Golgi] + YIL076W_folding [Golgi] + YCL001W_folding [Golgi membrane] + YBL040C_folding [endoplasmic reticulum membrane] + YDR238C_folding [Golgi] + YNL287W_folding [Golgi membrane] + YPL010W_folding [Golgi] → sec_Arf1p_Gea1p_Gea2p_Rer1p_Erd2p_Cop1p_Sec26p_Sec27p_Sec21p_Ret2p_Sec28p_Ret3p_complex [Golgi membrane]

10537. sec_Apl6p_Aps3p_Apm3p_Apl5p_Vam3p_Clc1p_Chc1p_Arf1p_Swa2p_Vps1p_complex_formation
   YDL192W_folding [Golgi] + YOR106W_folding [vacuolar membrane] + YDR320C_folding [cytoplasm] + YGR261C_folding [cytoplasm] + YJL024C_folding [cytoplasm] + YBR288C_folding [cytoplasm] + YPL195W_folding [cytoplasm] + YGR167W_folding [cytoplasm] + YGL206C_folding [cytoplasm] + YKR001C_folding [cytoplasm] → sec_Apl6p_Aps3p_Apm3p_Apl5p_Vam3p_Clc1p_Chc1p_Arf1p_Swa2p_Vps1p_complex [cytoplasm]

10538. sec_Gga1p_Gga2p_Arf1p_Apl4p_Apl2p_Apm1p_Aps1p_Chc1p_Clc1p_Pep12p_Vps45p_Vps5p_Swa2p_complex_formation
   YDL192W_folding [Golgi] + YDR320C_folding [cytoplasm] + YGR167W_folding [cytoplasm] + YGL206C_folding [cytoplasm] + YDR358W_folding [Golgi] + YHR108W_folding [Golgi] + YPR029C_folding [Golgi] + YKL135C_folding [cell envelope] + YPL259C_folding [cytoplasm] + YLR170C_folding [cytoplasm] + YOR036W_folding [vacuole] + YGL095C_folding [cytoplasm] + YOR069W_folding [Golgi membrane] → sec_Gga1p_Gga2p_Arf1p_Apl4p_Apl2p_Apm1p_Aps1p_Chc1p_Clc1p_Pep12p_Vps45p_Vps5p_Swa2p_complex [cytoplasm]

10539. sec_Arf1p_Sec3p_Sec5p_Sec6p_Sec8p_Sec10p_Sec15p_Exo70p_Exo84p_Sec4p_Chc1p_Clc1p_complex_formation
   YDR166C_folding [cytoplasm] + YDL192W_folding [Golgi] + YGR167W_folding [cytoplasm] + YGL206C_folding [cytoplasm] + YER008C_folding [cytoplasm] + YIL068C_folding [cytoplasm] + YPR055W_folding [cytoplasm] + YLR166C_folding [cytoplasm] + YGL233W_folding [cytoplasm] + YJL085W_folding [cytoplasm] + YBR102C_folding [cytoplasm] + YFL005W_folding [cytoplasm] → sec_Arf1p_Sec3p_Sec5p_Sec6p_Sec8p_Sec10p_Sec15p_Exo70p_Exo84p_Sec4p_Chc1p_Clc1p_complex [cytoplasm]

10540. sec_Arf1p_Pep12p_Swa2p_Chc1p_Clc1p_Apl4p_Apl2p_Apm1p_Aps1p_complex_formation
   YDL192W_folding [Golgi] + YDR320C_folding [cytoplasm] + YGR167W_folding [cytoplasm] + YGL206C_folding [cytoplasm] + YPR029C_folding [Golgi] + YKL135C_folding [cell envelope] + YPL259C_folding [cytoplasm] + YLR170C_folding [cytoplasm] + YOR036W_folding [vacuole] → sec_Arf1p_Pep12p_Swa2p_Chc1p_Clc1p_Apl4p_Apl2p_Apm1p_Aps1p_complex [cytoplasm]

10541. YDL232W ERAD misfold sec Kar2p complex (YDL232W_misfold_ERAD_sec_Kar2p_complex)
   H2O + ATP + YDL232W → H+ + phosphate + ADP + YDL232W_misf  (endoplasmic reticulum)

10542. YDL232W_ERAD2B
   YDL232W_misf → YDL232W_misf_G1  (endoplasmic reticulum)

10543. YDL232W_ER no real function3 (YDL232W_ERAD3B)
   YDL232W_misf_G1 → YDL232W_misf_G2  (endoplasmic reticulum)

10544. YDL232W_ER no real function4 (YDL232W_ERAD4B)
   YDL232W_misf_G2 → YDL232W_misf_G3  (endoplasmic reticulum)

10545. YDL232W_GPImisfoldII (YDL232W_ERAD5B)
   YDL232W_misf_G3 → YDL232W_misf_G4  (endoplasmic reticulum)

10546. YDL232W sec Cue1p Ubc6p Ubc7p Hrd1p Hrd3p Der1p complex (YDL232W_ERADM_sec_Cue1p_Ubc6p_Ubc7p_Hrd1p_Hrd3p_Der1p_complex)
   YDL232W_misf_G4 → YDL232W_misf_G5  (endoplasmic reticulum)

10547. YDL232W_ERADM2_sec_Cue1p_Ubc6p_Ubc7p_Doa10p_complex
   YDL232W_misf_G4 → YDL232W_misf_G5  (endoplasmic reticulum)

10548. YDL232W_cycle_accumulation
   YDL232W_misf → YDL232W_misf2  (endoplasmic reticulum)

10549. YDL232W cycle accumulation sec acc kar2p complex (YDL232W_cycle_accumulation_sec_acc_Kar2p_complex)
   10 H2O + 10 ATP + YDL232W_misf2 → 10 H+ + 10 phosphate + 10 ADP + YDL232W_misfolding_acc  (endoplasmic reticulum)

10550. YDL232W ERAD sec Dsk2p Rad23p Uba1p complex (YDL232W_ERAD7C_sec_Dsk2p_Rad23p_Uba1p_complex)
   YDL232W_misf_G6 → YDL232W_misfolding  (cytoplasm)

10551. YDL232W_degradation_misfolding_c
   YDL232W_misfolding → YDL232W_subunit  (cytoplasm)

10552. r_YDL232W_subunit_degradation
   19 H2O + 19 ATP + YDL232W_subunit → 19 H+ + 19 phosphate + 2 L-methionine + L-alanine + 19 ADP + L-aspartate + L-asparagine + 2 L-serine + L-histidine + 2 L-isoleucine + L-proline + L-threonine + L-tyrosine + L-lysine + 2 L-valine  (cytoplasm)

10553. YDL232W_COPII_TransM_ERGL1B_sec_Sec12p_Sar1p_Sec23p_Sec24p_Bet1p_Bos1p_complex Pre budding complex forming for soluble proteins (YDL232W_COPII_TransM_ERGL1B_sec_Sec12p_Sar1p_Sec23p_Sec24p_Bet1p_Bos1p_complex)
   H2O + GTP + YDL232W → H+ + phosphate + GDP + YDL232W_COP_coated  (endoplasmic reticulum)

10554. YDL232W Mature (YDL232W_Mature)
   YDL232W → YDL232W_mature  (Golgi)

10555. YDR057W_DSB_PDI_BIP_NEFS_complex Formation of folding complex with Kar2ATP and disulfide bond formation (YDR057W_DSB_sec_BIP_NEFS_complex)
   13.575 H2O + 13.575 ATP + YDR057W → 13.575 H+ + 13.575 phosphate + 13.575 ADP + YDR057W_Kar2ATPcplx  (endoplasmic reticulum)

10556. YDR057W_degradation_misfolding_c
   YDR057W_misfolding → YDR057W_subunit  (cytoplasm)

10557. r_YDR057W_subunit_degradation
   677 H2O + 677 ATP + YDR057W_subunit → 677 H+ + 677 phosphate + 50 L-glutamate + 13 L-methionine + 22 L-alanine + 19 L-glutamine + 677 ADP + 37 L-aspartate + 29 L-glycine + 19 L-arginine + 46 L-asparagine + 38 L-serine + 9 L-cysteine + 8 L-histidine + 43 L-isoleucine + 14 L-proline + 31 L-threonine + 5 L-tryptophan + 18 L-tyrosine + 45 L-leucine + 26 L-lysine + 21 L-phenylalanine + 29 L-valine  (cytoplasm)

10558. YDR057W DSB M8 GLNG Golgi N linked glycosylation I sec Och1p complex (YDR057W_GLNG_Golgi_N_linked_glycosylation_I_sec_Och1p_complex)
   3 GDP-alpha-D-mannose + YDR057W_DSB_M8 → 3 GDP + YDR057W_DSB_M8_GNG_G1  (Golgi)

10559. YDR057W DSB M8 GLNG Golgi N linked glycosylation II sec MPOLI complex (YDR057W_GLNG_Golgi_N_linked_glycosylation_II_sec_MPOLI_complex)
   27 GDP-alpha-D-mannose + YDR057W_DSB_M8_GNG_G1 → 27 GDP + YDR057W_DSB_M8_GNG_G2  (Golgi)

10560. YDR057W DSB M8 GLNG Golgi N linked glycosylation III sec MPoLII complex (YDR057W_GLNG_Golgi_N_linked_glycosylation_III_sec_MPoLII_complex)
   90 GDP-alpha-D-mannose + YDR057W_DSB_M8_GNG_G2 → 90 GDP + YDR057W_DSB_M8_GNG_G3  (Golgi)

10561. YDR057W DSB M8 GLNG Golgi N linked glycosylation II sec Mnn1p Mnn2p Mnn5p complex (YDR057W_GLNG_Golgi_N_linked_glycosylation_II_sec_Mnn1p_Mnn2p_Mnn5p_complex)
   3 GDP-alpha-D-mannose + YDR057W_DSB_M8_GNG_G3 → 3 GDP + YDR057W_DSB_M8_GNG_G4  (Golgi)

10562. YDR057W_DSB_M8_GNG_G4 Mature (YDR057W_Mature)
   YDR057W_DSB_M8_GNG_G4 → YDR057W_DSB_M8_GNG_G4_mature  (Golgi)

10563. YDR086C ERAD misfold sec Kar2p complex (YDR086C_misfold_ERAD_sec_Kar2p_complex)
   2 H2O + 2 ATP + YDR086C → 2 H+ + 2 phosphate + 2 ADP + YDR086C_misf  (endoplasmic reticulum)

10564. YDR086C_ERAD2B
   YDR086C_misf → YDR086C_misf_G1  (endoplasmic reticulum)

10565. YDR086C_ER no real function3 (YDR086C_ERAD3B)
   YDR086C_misf_G1 → YDR086C_misf_G2  (endoplasmic reticulum)

10566. YDR086C_ER no real function4 (YDR086C_ERAD4B)
   YDR086C_misf_G2 → YDR086C_misf_G3  (endoplasmic reticulum)

10567. YDR086C_GPImisfoldII (YDR086C_ERAD5B)
   YDR086C_misf_G3 → YDR086C_misf_G4  (endoplasmic reticulum)

10568. YDR086C sec Cue1p Ubc6p Ubc7p Hrd1p Hrd3p Der1p complex (YDR086C_ERADM_sec_Cue1p_Ubc6p_Ubc7p_Hrd1p_Hrd3p_Der1p_complex)
   YDR086C_misf_G4 → YDR086C_misf_G5  (endoplasmic reticulum)

10569. YDR086C_ERADM2_sec_Cue1p_Ubc6p_Ubc7p_Doa10p_complex
   YDR086C_misf_G4 → YDR086C_misf_G5  (endoplasmic reticulum)

10570. YDR086C_cycle_accumulation
   YDR086C_misf → YDR086C_misf2  (endoplasmic reticulum)

10571. YDR086C cycle accumulation sec acc kar2p complex (YDR086C_cycle_accumulation_sec_acc_Kar2p_complex)
   20 H2O + 20 ATP + YDR086C_misf2 → 20 H+ + 20 phosphate + 20 ADP + YDR086C_misfolding_acc  (endoplasmic reticulum)

10572. YDR086C ERAD sec Dsk2p Rad23p Uba1p complex (YDR086C_ERAD7C_sec_Dsk2p_Rad23p_Uba1p_complex)
   YDR086C_misf_G6 → YDR086C_misfolding  (cytoplasm)

10573. YDR086C_degradation_misfolding_c
   YDR086C_misfolding → YDR086C_subunit  (cytoplasm)

10574. r_YDR086C_subunit_degradation
   104 H2O + 104 ATP + YDR086C_subunit → 104 H+ + 104 phosphate + 8 L-glutamate + 2 L-methionine + 7 L-alanine + 3 L-glutamine + 104 ADP + L-aspartate + 6 L-glycine + 3 L-arginine + 2 L-asparagine + 2 L-serine + L-cysteine + L-histidine + 10 L-isoleucine + 3 L-proline + 2 L-threonine + 3 L-tyrosine + 4 L-leucine + 11 L-lysine + 3 L-phenylalanine + 9 L-valine  (cytoplasm)

10575. YDR086C_COPII_TransM_ERGL1B_sec_Sec12p_Sar1p_Sec23p_Sec24p_Bet1p_Bos1p_complex Pre budding complex forming for soluble proteins (YDR086C_COPII_TransM_ERGL1B_sec_Sec12p_Sar1p_Sec23p_Sec24p_Bet1p_Bos1p_complex)
   H2O + GTP + YDR086C → H+ + phosphate + GDP + YDR086C_COP_coated  (endoplasmic reticulum)

10576. YDR086C Mature (YDR086C_Mature)
   YDR086C → YDR086C_mature  (Golgi)

10577. YDR238C ERAD misfold sec Kar2p complex (YDR238C_misfold_ERAD_sec_Kar2p_complex)
   24 H2O + 24 ATP + YDR238C → 24 H+ + 24 phosphate + 24 ADP + YDR238C_misf  (endoplasmic reticulum)

10578. YDR238C_ERAD2B
   YDR238C_misf → YDR238C_misf_G1  (endoplasmic reticulum)

10579. YDR238C_ER no real function3 (YDR238C_ERAD3B)
   YDR238C_misf_G1 → YDR238C_misf_G2  (endoplasmic reticulum)

10580. YDR238C_ER no real function4 (YDR238C_ERAD4B)
   YDR238C_misf_G2 → YDR238C_misf_G3  (endoplasmic reticulum)

10581. YDR238C_GPImisfoldII (YDR238C_ERAD5B)
   YDR238C_misf_G3 → YDR238C_misf_G4  (endoplasmic reticulum)

10582. YDR238C_Survaliancecplx formation of misfoled protein_Yos9p_Hrd3p_Hrd1p_Usa1p_Der1p (YDR238C_ERADL_sec_Cue1p_Ubc6p_Ubc7p_Yos9p_Hrd1p_Hrd3p_Der1p_Usa1p_complex)
   YDR238C_misf_G4 → YDR238C_misf_G5  (endoplasmic reticulum)

10583. YDR238C_cycle_accumulation
   YDR238C_misf → YDR238C_misf2  (endoplasmic reticulum)

10584. YDR238C cycle accumulation sec acc kar2p complex (YDR238C_cycle_accumulation_sec_acc_Kar2p_complex)
   240 H2O + 240 ATP + YDR238C_misf2 → 240 H+ + 240 phosphate + 240 ADP + YDR238C_misfolding_acc  (endoplasmic reticulum)

10585. YDR238C ERAD sec Dsk2p Rad23p Uba1p complex (YDR238C_ERAD7C_sec_Dsk2p_Rad23p_Uba1p_complex)
   YDR238C_misf_G6 → YDR238C_misfolding  (cytoplasm)

10586. YDR238C_degradation_misfolding_c
   YDR238C_misfolding → YDR238C_subunit  (cytoplasm)

10587. r_YDR238C_subunit_degradation
   1264 H2O + 1264 ATP + YDR238C_subunit → 1264 H+ + 1264 phosphate + 73 L-glutamate + 21 L-methionine + 76 L-alanine + 34 L-glutamine + 1264 ADP + 63 L-aspartate + 33 L-glycine + 37 L-arginine + 53 L-asparagine + 65 L-serine + 10 L-cysteine + 20 L-histidine + 76 L-isoleucine + 33 L-proline + 56 L-threonine + 5 L-tryptophan + 23 L-tyrosine + 112 L-leucine + 74 L-lysine + 33 L-phenylalanine + 77 L-valine  (cytoplasm)

10588. YDR238C_s_COPII_normal_ERGL1A_sec_Sec12p_Sar1p_Sec23p_Sec24p_Erv29p_Bet1p_Bos1p_complex Pre budding complex forming for soluble proteins (YDR238C_COPII_normal_ERGL1A_sec_Sec12p_Sar1p_Sec23p_Sec24p_Erv29p_Bet1p_Bos1p_complex)
   H2O + GTP + YDR238C → H+ + phosphate + GDP + YDR238C_COP_coated  (endoplasmic reticulum)

10589. YDR238C Mature (YDR238C_Mature)
   YDR238C → YDR238C_mature  (Golgi)

10590. YDR238C mature transportFromGolgiToOthercompartment (YDR238C_transportFromGolgiToOthercompartment)
   YDR238C_mature → YDR238C_folding  (Golgi)

10591. YDR245W ERAD misfold sec Kar2p complex (YDR245W_misfold_ERAD_sec_Kar2p_complex)
   10 H2O + 10 ATP + YDR245W → 10 H+ + 10 phosphate + 10 ADP + YDR245W_misf  (endoplasmic reticulum)

10592. YDR245W_ERAD2B
   YDR245W_misf → YDR245W_misf_G1  (endoplasmic reticulum)

10593. YDR245W_ER no real function3 (YDR245W_ERAD3B)
   YDR245W_misf_G1 → YDR245W_misf_G2  (endoplasmic reticulum)

10594. YDR245W_ER no real function4 (YDR245W_ERAD4B)
   YDR245W_misf_G2 → YDR245W_misf_G3  (endoplasmic reticulum)

10595. YDR245W_GPImisfoldII (YDR245W_ERAD5B)
   YDR245W_misf_G3 → YDR245W_misf_G4  (endoplasmic reticulum)

10596. YDR245W sec Cue1p Ubc6p Ubc7p Hrd1p Hrd3p Der1p complex (YDR245W_ERADM_sec_Cue1p_Ubc6p_Ubc7p_Hrd1p_Hrd3p_Der1p_complex)
   YDR245W_misf_G4 → YDR245W_misf_G5  (endoplasmic reticulum)

10597. YDR245W_ERADM2_sec_Cue1p_Ubc6p_Ubc7p_Doa10p_complex
   YDR245W_misf_G4 → YDR245W_misf_G5  (endoplasmic reticulum)

10598. YDR245W_cycle_accumulation
   YDR245W_misf → YDR245W_misf2  (endoplasmic reticulum)

10599. YDR245W cycle accumulation sec acc kar2p complex (YDR245W_cycle_accumulation_sec_acc_Kar2p_complex)
   100 H2O + 100 ATP + YDR245W_misf2 → 100 H+ + 100 phosphate + 100 ADP + YDR245W_misfolding_acc  (endoplasmic reticulum)

10600. YDR245W ERAD sec Dsk2p Rad23p Uba1p complex (YDR245W_ERAD7C_sec_Dsk2p_Rad23p_Uba1p_complex)
   YDR245W_misf_G6 → YDR245W_misfolding  (cytoplasm)

10601. YDR245W_degradation_misfolding_c
   YDR245W_misfolding → YDR245W_subunit  (cytoplasm)

10602. r_YDR245W_subunit_degradation
   483 H2O + 483 ATP + YDR245W_subunit → 483 H+ + 483 phosphate + 29 L-glutamate + 10 L-methionine + 15 L-alanine + 10 L-glutamine + 483 ADP + 20 L-aspartate + 19 L-glycine + 26 L-arginine + 20 L-asparagine + 33 L-serine + 5 L-cysteine + 6 L-histidine + 23 L-isoleucine + 14 L-proline + 16 L-threonine + 18 L-tryptophan + 18 L-tyrosine + 37 L-leucine + 25 L-lysine + 20 L-phenylalanine + 9 L-valine  (cytoplasm)

10603. YDR245W_COPII_TransM_ERGL1B_sec_Sec12p_Sar1p_Sec23p_Sec24p_Bet1p_Bos1p_complex Pre budding complex forming for soluble proteins (YDR245W_COPII_TransM_ERGL1B_sec_Sec12p_Sar1p_Sec23p_Sec24p_Bet1p_Bos1p_complex)
   H2O + GTP + YDR245W → H+ + phosphate + GDP + YDR245W_COP_coated  (endoplasmic reticulum)

10604. YDR245W Mature (YDR245W_Mature)
   YDR245W → YDR245W_mature  (Golgi)

10605. YDR246W ERAD misfold sec Kar2p complex (YDR246W_misfold_ERAD_sec_Kar2p_complex)
   6 H2O + 6 ATP + YDR246W → 6 H+ + 6 phosphate + 6 ADP + YDR246W_misf  (endoplasmic reticulum)

10606. YDR246W_ERAD2B
   YDR246W_misf → YDR246W_misf_G1  (endoplasmic reticulum)

10607. YDR246W_ER no real function3 (YDR246W_ERAD3B)
   YDR246W_misf_G1 → YDR246W_misf_G2  (endoplasmic reticulum)

10608. YDR246W_ER no real function4 (YDR246W_ERAD4B)
   YDR246W_misf_G2 → YDR246W_misf_G3  (endoplasmic reticulum)

10609. YDR246W_GPImisfoldII (YDR246W_ERAD5B)
   YDR246W_misf_G3 → YDR246W_misf_G4  (endoplasmic reticulum)

10610. YDR246W_Survaliancecplx formation of misfoled protein_Yos9p_Hrd3p_Hrd1p_Usa1p_Der1p (YDR246W_ERADL_sec_Cue1p_Ubc6p_Ubc7p_Yos9p_Hrd1p_Hrd3p_Der1p_Usa1p_complex)
   YDR246W_misf_G4 → YDR246W_misf_G5  (endoplasmic reticulum)

10611. YDR246W_cycle_accumulation
   YDR246W_misf → YDR246W_misf2  (endoplasmic reticulum)